One subsystem of eh1_transposed_filled_constrained (YahyaFarooqi/AntiGEM), a genome-scale metabolic model of Bacillus subtilis subsp. subtilis str. 168: 17 reactions and 18 genes.
The model file names no subsystems; reactions are grouped by the subsystem or pathway that their identifiers have in BiGG, VMH, KEGG or MetaCyc, so a group may be only a fragment of its pathway.

1. D-alanine-D-alanine ligase (reversible), EC 6.3.2.4
   2 D-Alanine + ATP <-> ADP + D-Alanyl-D-alanine + H+ + Phosphate  (cytosol)
   Genes: ddlA

2. UDP-N-acetylmuramoyl-L-alanyl-D-glutamyl-meso-2,6-diaminopimeloyl-D-alanyl-D-alanine synthetase, EC 6.3.2.10
   D-Alanyl-D-alanine + ATP + UDP-N-acetylmuramoyl-L-alanyl-D-gamma-glutamyl-meso-2,6-diaminopimelate -> ADP + H+ + Phosphate + UDP-N-acetylmuramoyl-L-alanyl-D-glutamyl-meso-2,6-diaminopimeloyl-D-alanyl-D-alanine  (cytosol)
   Genes: murF

3. Phospho-N-acetylmuramoyl-pentapeptide-transferase (meso-2,6-diaminopimelate), EC 2.7.8.13
   Undecaprenyl phosphate + UDP-N-acetylmuramoyl-L-alanyl-D-glutamyl-meso-2,6-diaminopimeloyl-D-alanyl-D-alanine -> Undecaprenyl-diphospho-N-acetylmuramoyl-L-alanyl-D-glutamyl-meso-2,6-diaminopimeloyl-D-alanyl-D-alanine + UMP  (cytosol)
   Genes: mraY

4. UDP-N-acetylglucosamine-N-acetylmuramyl-(pentapeptide)pyrophosphoryl-undecaprenol N-acetylglucosamine transferase, EC 2.4.1.227
   UDP-N-acetyl-D-glucosamine + Undecaprenyl-diphospho-N-acetylmuramoyl-L-alanyl-D-glutamyl-meso-2,6-diaminopimeloyl-D-alanyl-D-alanine -> H+ + Undecaprenyl-diphospho-N-acetylmuramoyl-(N-acetylglucosamine)-L-ala-D-glu-meso-2,6-diaminopimeloyl-D-ala-D-ala + UDP  (cytosol)
   Genes: murG

5. Glucosamine-1-phosphate N-acetyltransferase, EC 2.3.1.4, 2.3.1.157
   Acetyl-CoA + D-Glucosamine 1-phosphate <-> N-Acetyl-D-glucosamine 1-phosphate + CoA + H+  (cytosol)
   Genes: glmU

6. UDP-N-acetylglucosamine diphosphorylase, EC 2.7.7.23
   N-Acetyl-D-glucosamine 1-phosphate + H+ + UTP <-> Diphosphate + UDP-N-acetyl-D-glucosamine  (cytosol)
   Genes: glmU

7. UDP-N-acetylglucosamine 2-epimerase, EC 5.1.3.14
   UDP-N-acetyl-D-glucosamine <-> UDP-N-acetyl-D-mannosamine  (cytosol)
   Genes: mnaA

8. UDP-N-acetylglucosamine 1-carboxyvinyltransferase, EC 2.5.1.7
   Phosphoenolpyruvate + UDP-N-acetyl-D-glucosamine -> Phosphate + UDP-N-acetyl-3-O-(1-carboxyvinyl)-D-glucosamine  (cytosol)
   Genes: murAA or murAB

9. UDP-N-acetylenolpyruvoylglucosamine reductase, EC 1.3.1.98
   H+ + NADPH + UDP-N-acetyl-3-O-(1-carboxyvinyl)-D-glucosamine -> NADP+ + UDP-N-acetylmuramate  (cytosol)
   Genes: murB

10. UDP-N-acetylmuramoyl-L-alanine synthetase, EC 6.3.2.8
   L-Alanine + ATP + UDP-N-acetylmuramate -> ADP + H+ + Phosphate + UDP-N-acetylmuramoyl-L-alanine  (cytosol)
   Genes: murC

11. UDP-N-acetylmuramoyl-L-alanyl-D-glutamate synthetase, EC 6.3.2.9
   ATP + D-Glutamate + UDP-N-acetylmuramoyl-L-alanine -> ADP + H+ + Phosphate + UDP-N-acetylmuramoyl-L-alanyl-D-glutamate  (cytosol)
   Genes: murD

12. UDP-N-acetylmuramoyl-L-alanyl-D-glutamyl-meso-2,6-diaminopimelate synthetase, EC 6.3.2.13
   Meso-2,6-Diaminoheptanedioate + ATP + UDP-N-acetylmuramoyl-L-alanyl-D-glutamate -> ADP + H+ + Phosphate + UDP-N-acetylmuramoyl-L-alanyl-D-gamma-glutamyl-meso-2,6-diaminopimelate  (cytosol)
   Genes: murE

13. UTP-glucose-1-phosphate uridylyltransferase (irreversible), EC 2.7.7.9, 2.7.7.64
   D-Glucose 1-phosphate + H+ + UTP <-> Diphosphate + UDPglucose  (cytosol)
   Genes: gtaB

14. Glutamate racemase, EC 5.1.1.3
   D-Glutamate <-> L-Glutamate  (cytosol)
   Genes: murI or rcmE

15. Glutamine-fructose-6-phosphate transaminase, EC 2.6.1.16
   D-Fructose 6-phosphate + L-Glutamine -> D-Glucosamine 6-phosphate + L-Glutamate  (cytosol)
   Genes: glmS

16. Phosphoglucosamine mutase, EC 5.4.2.10
   D-Glucosamine 1-phosphate <-> D-Glucosamine 6-phosphate  (cytosol)
   Genes: glmM

17. Undecaprenyl-diphosphatase
   H2O + Undecaprenyl diphosphate -> H+ + Phosphate + Undecaprenyl phosphate  (cytosol)
   Genes: uppP

Subsystem: Cell Envelope Biosynthesis